Pinene, camphor and geraniol degradation - Klebsiella sp. LTGPAF-6F
KEGG pathway kll00907
Organism: Klebsiella sp. LTGPAF-6F (Prokaryotes > Bacteria > Enterobacteria > Klebsiella)
The steps and any description are KEGG's general ones. This genome's genes are matched to them by orthology.
Class: Metabolism > Metabolism of terpenoids and polyketides

Reactions:
* Geraniol => Geranial. Geraniol + NADP+ <=> Geranial + NADPH + H+ (R03581, EC 1.1.1.183). Catalysed by alcohol/geraniol dehydrogenase (NADP+): BJF97_03825.
* 7-Methyl-3-oxo-6-octenoyl-CoA => 5-Methylhex-4-enoyl-CoA. 7-Methyl-3-oxo-6-octenoyl-CoA + CoA <=> 5-Methylhex-4-enoyl-CoA + Acetyl-CoA (R08091, EC 2.3.1.16). Catalysed by acetyl-CoA acyltransferase: fadA (BJF97_01150), fadI (BJF97_20835).
* (2E)-5-Methylhexa-2,4-dienoyl-CoA => 3-Hydroxy-5-methylhex-4-enoyl-CoA. (2E)-5-Methylhexa-2,4-dienoyl-CoA + H2O <=> 3-Hydroxy-5-methylhex-4-enoyl-CoA (R08093, EC 4.2.1.17). Catalysed by enoyl-CoA hydratase: BJF97_13660; 3-hydroxyacyl-CoA dehydrogenase / enoyl-CoA hydratase / 3-hydroxybutyryl-CoA epimerase: BJF97_20830; 3-hydroxyacyl-CoA dehydrogenase / enoyl-CoA hydratase / 3-hydroxybutyryl-CoA epimerase / enoyl-CoA isomerase: BJF97_01155.
* 3-Hydroxy-5-methylhex-4-enoyl-CoA => 5-Methyl-3-oxo-4-hexenoyl-CoA. 3-Hydroxy-5-methylhex-4-enoyl-CoA + NAD+ <=> 5-Methyl-3-oxo-4-hexenoyl-CoA + NADH + H+ (R08094, EC 1.1.1.35). Catalysed by 3-hydroxyacyl-CoA dehydrogenase / enoyl-CoA hydratase / 3-hydroxybutyryl-CoA epimerase: BJF97_20830; 3-hydroxyacyl-CoA dehydrogenase / enoyl-CoA hydratase / 3-hydroxybutyryl-CoA epimerase / enoyl-CoA isomerase: BJF97_01155.
* 5-Methyl-3-oxo-4-hexenoyl-CoA => 3-Methylcrotonyl-CoA. 5-Methyl-3-oxo-4-hexenoyl-CoA + CoA <=> 3-Methylcrotonyl-CoA + Acetyl-CoA (R08095, EC 2.3.1.16). Catalysed by acetyl-CoA acyltransferase: fadA, fadI.
* cis-2-Methyl-5-isopropylhexa-2,5-dienoyl-CoA => 3-Hydroxy-2,6-dimethyl-5-methylene-heptanoyl-CoA. cis-2-Methyl-5-isopropylhexa-2,5-dienoyl-CoA + H2O <=> 3-Hydroxy-2,6-dimethyl-5-methylene-heptanoyl-CoA (R06411, EC 4.2.1.17). Catalysed by enoyl-CoA hydratase: BJF97_13660; 3-hydroxyacyl-CoA dehydrogenase / enoyl-CoA hydratase / 3-hydroxybutyryl-CoA epimerase: BJF97_20830; 3-hydroxyacyl-CoA dehydrogenase / enoyl-CoA hydratase / 3-hydroxybutyryl-CoA epimerase / enoyl-CoA isomerase: BJF97_01155.
* trans-2-Methyl-5-isopropylhexa-2,5-dienoyl-CoA => 3-Hydroxy-2,6-dimethyl-5-methylene-heptanoyl-CoA. trans-2-Methyl-5-isopropylhexa-2,5-dienoyl-CoA + H2O <=> 3-Hydroxy-2,6-dimethyl-5-methylene-heptanoyl-CoA (R06412, EC 4.2.1.17). Catalysed by enoyl-CoA hydratase: BJF97_13660; 3-hydroxyacyl-CoA dehydrogenase / enoyl-CoA hydratase / 3-hydroxybutyryl-CoA epimerase: BJF97_20830; 3-hydroxyacyl-CoA dehydrogenase / enoyl-CoA hydratase / 3-hydroxybutyryl-CoA epimerase / enoyl-CoA isomerase: BJF97_01155.
* Nerol => cis-Citral. Nerol + NADP+ <=> cis-Citral + NADPH + H+ (R08083, EC 1.1.1.183). Catalysed by alcohol/geraniol dehydrogenase (NADP+): BJF97_03825.
